filtered-Reactions.tbl (DriesClose/Validation-PaRMMoSaHN): methylglyoxal degradation III
Organism: an organism or community that the file does not name
26 reactions and 6 genes.

1. Glycerol:NAD+ oxidoreductase (rxn00763_c0), EC 1.1.1.1
   NAD + Glycerol ⇌ H+ + NADH + D-Glyceraldehyde  (cytosol)
   Genes: NOEMGP_01005 or NOEMGP_01010 or NOEMGP_06640 or NOEMGP_11310 or NOEMGP_12045 or NOEMGP_12995

2. Glycerol:NADP+ oxidoreductase (rxn00765_c0), EC 1.1.1.2
   NADP + Glycerol ⇌ H+ + NADPH + D-Glyceraldehyde  (cytosol)
   Genes: NOEMGP_01005 or NOEMGP_01010 or NOEMGP_06640

3. Xylitol:NADP+ oxidoreductase (rxn01043_c0), EC 1.1.1.21, 1.1.1.139
   NADP + Xylitol ⇌ H+ + NADPH + Xylose  (cytosol)
   Genes: NOEMGP_01005 or NOEMGP_01010 or NOEMGP_06640

4. L-Arabitol:NAD+ 1-oxidoreductase (rxn01290_c0), EC 1.1.1.21, 1.1.1.139
   NAD + L-Lyxitol ⇌ H+ + NADH + L-Arabinose  (cytosol)
   Genes: NOEMGP_01005 or NOEMGP_01010 or NOEMGP_06640

5. L-Arabitol:NADP+ 1-oxidoreductase (rxn01291_c0), EC 1.1.1.21, 1.1.1.139
   NADP + L-Lyxitol ⇌ H+ + NADPH + L-Arabinose  (cytosol)
   Genes: NOEMGP_01005 or NOEMGP_01010 or NOEMGP_06640

6. D-Glucitol:NADP+ 1-oxidoreductase (rxn01310_c0), EC 1.1.1.21, 1.1.1.139
   NADP + Sorbitol ⇌ H+ + D-Glucose + NADPH  (cytosol)
   Genes: NOEMGP_01005 or NOEMGP_01010 or NOEMGP_06640

7. Propane-1,2-diol:NAD+ 1-oxidoreductase (rxn01879_c0), EC 1.1.1.21, 1.1.1.139
   NADP + 1,2-Propanediol ⇌ H+ + NADPH + Lactaldehyde  (cytosol)
   Genes: NOEMGP_01005 or NOEMGP_01010 or NOEMGP_06640

8. Lactaldehyde:NAD+ 1-oxidoreductase (rxn01835_c0), EC 1.1.1.21, 1.1.1.139
   NAD + Lactaldehyde ⇌ H+ + NADH + 2-Oxopropanal  (cytosol)
   Genes: NOEMGP_01005 or NOEMGP_01010 or NOEMGP_06640

9. (R)-Lactaldehyde:NAD+ oxidoreductase (rxn01831_c0), EC 1.1.1.21, 1.1.1.139
   NAD + D-Lactaldehyde ⇌ H+ + NADH + 2-Oxopropanal  (cytosol)
   Genes: NOEMGP_01005 or NOEMGP_01010 or NOEMGP_06640

10. Lactaldehyde:NAD+ 1-oxidoreductase (rxn15341_c0), EC 1.1.1.21, 1.1.1.139
   NAD + L-Lactaldehyde ⇌ H+ + NADH + 2-Oxopropanal  (cytosol)
   Genes: NOEMGP_01005 or NOEMGP_01010 or NOEMGP_06640

11. Alditol:NAD+ 1-oxidoreductase (rxn06252_c0), EC 1.1.1.21, 1.1.1.139
   NAD + Alditol ⇌ H+ + NADH + Aldose  (cytosol)
   Genes: NOEMGP_01005 or NOEMGP_01010 or NOEMGP_06640

12. Alditol:NADP+ 1-oxidoreductase (rxn06253_c0), EC 1.1.1.21, 1.1.1.139
   NADP + Alditol ⇌ H+ + NADPH + Aldose  (cytosol)
   Genes: NOEMGP_01005 or NOEMGP_01010 or NOEMGP_06640

13. galactitol:NAD+ 1-oxidoreductase (rxn11551_c0), EC 1.1.1.21, 1.1.1.139
   H+ + NADH + Galactose ⇌ NAD + Dulcose  (cytosol)
   Genes: NOEMGP_01005 or NOEMGP_01010 or NOEMGP_06640

14. galactitol:NADP+ 1-oxidoreductase (rxn11552_c0), EC 1.1.1.21, 1.1.1.139
   H+ + NADPH + Galactose ⇌ NADP + Dulcose  (cytosol)
   Genes: NOEMGP_01005 or NOEMGP_01010 or NOEMGP_06640

15. galactitol:NAD+ 1-oxidoreductase (rxn15122_c0), EC 1.1.1.21, 1.1.1.139
   H+ + NADH + beta D-Galactose ⇌ NAD + Dulcose  (cytosol)
   Genes: NOEMGP_01005 or NOEMGP_01010 or NOEMGP_06640

16. galactitol:NAD+ 1-oxidoreductase (rxn15123_c0), EC 1.1.1.21, 1.1.1.139
   H+ + NADH + alpha-D-Galactose ⇌ NAD + Dulcose  (cytosol)
   Genes: NOEMGP_01005 or NOEMGP_01010 or NOEMGP_06640

17. galactitol:NADP+ 1-oxidoreductase (rxn15126_c0), EC 1.1.1.21, 1.1.1.139
   H+ + NADPH + beta D-Galactose ⇌ NADP + Dulcose  (cytosol)
   Genes: NOEMGP_01005 or NOEMGP_01010 or NOEMGP_06640

18. galactitol:NADP+ 1-oxidoreductase (rxn15127_c0), EC 1.1.1.21, 1.1.1.139
   H+ + NADPH + alpha-D-Galactose ⇌ NADP + Dulcose  (cytosol)
   Genes: NOEMGP_01005 or NOEMGP_01010 or NOEMGP_06640

19. xylitol:NADP+ oxidoreductase (rxn15189_c0), EC 1.1.1.21, 1.1.1.139
   NADP + Xylitol ⇌ H+ + NADPH + alpha-D-Xylose  (cytosol)
   Genes: NOEMGP_01005 or NOEMGP_01010 or NOEMGP_06640

20. xylitol:NADP+ oxidoreductase (rxn15190_c0), EC 1.1.1.21, 1.1.1.139
   NADP + Xylitol ⇌ H+ + NADPH + beta-D-Xylose  (cytosol)
   Genes: NOEMGP_01005 or NOEMGP_01010 or NOEMGP_06640

21. L-Arabitol:NAD+ 1-oxidoreductase (rxn15238_c0), EC 1.1.1.21, 1.1.1.139
   NAD + L-Lyxitol ⇌ H+ + NADH + beta-L-Arabinose  (cytosol)
   Genes: NOEMGP_01005 or NOEMGP_01010 or NOEMGP_06640

22. L-Arabitol:NADP+ 1-oxidoreductase (rxn15240_c0), EC 1.1.1.21, 1.1.1.139
   NADP + L-Lyxitol ⇌ H+ + NADPH + beta-L-Arabinose  (cytosol)
   Genes: NOEMGP_01005 or NOEMGP_01010 or NOEMGP_06640

23. L-Arabitol:NAD+ 1-oxidoreductase (rxn15239_c0), EC 1.1.1.21, 1.1.1.139
   NAD + L-Lyxitol ⇌ H+ + NADH + alpha-L-Arabinose  (cytosol)
   Genes: NOEMGP_01005 or NOEMGP_01010 or NOEMGP_06640

24. L-Arabitol:NADP+ 1-oxidoreductase (rxn15241_c0), EC 1.1.1.21, 1.1.1.139
   NADP + L-Lyxitol ⇌ H+ + NADPH + alpha-L-Arabinose  (cytosol)
   Genes: NOEMGP_01005 or NOEMGP_01010 or NOEMGP_06640

25. Propane-1,2-diol:NAD+ 1-oxidoreductase (rxn15345_c0), EC 1.1.1.21, 1.1.1.139
   NADP + (2S)-propane-1,2-diol ⇌ H+ + NADPH + L-Lactaldehyde  (cytosol)
   Genes: NOEMGP_01005 or NOEMGP_01010 or NOEMGP_06640

26. Propane-1,2-diol:NAD+ 1-oxidoreductase (rxn15346_c0), EC 1.1.1.21, 1.1.1.139
   NADP + (R)-1,2-Propanediol ⇌ H+ + NADPH + D-Lactaldehyde  (cytosol)
   Genes: NOEMGP_01005 or NOEMGP_01010 or NOEMGP_06640